One subsystem of faecalibacterium_taiwanense (brovolia/bacmodel), a genome-scale metabolic model of Faecalibacterium taiwanense: 4 reactions and 2 genes.

1. deamido-NAD+:ammonia ligase (AMP-forming), EC 6.3.5.1
   ATP + NH3 + Deamido-NAD -> PPi + 2 H+ + AMP + NAD  (cytosol)
   Genes: scaffold2_size492260_245

2. Deamido-NAD+:L-glutamine amido-ligase (AMP-forming), EC 6.3.5.1
   H2O + ATP + L-Glutamine + Deamido-NAD -> PPi + 2 H+ + L-Glutamate + AMP + NAD  (cytosol)
   Genes: scaffold2_size492260_245

3. Nicotinate D-ribonucleotide:diphosphate phosphoribosyltransferase, EC 6.3.4.21
   PRPP + Niacin -> PPi + Nicotinate ribonucleotide  (cytosol)
   Genes: scaffold2_size492260_433

4. nicotinic acid mononucleotide pyrophosphorylase, EC 6.3.4.21
   H2O + ATP + PRPP + Niacin -> PPi + Phosphate + H+ + ADP + Nicotinate ribonucleotide  (cytosol)
   Genes: scaffold2_size492260_433

Subsystem: NAD salvage pathway I (PNC VI cycle)